Generated from BioCyc Pathway/Genome Database (eriwitt/HelpColForPTools): pyrimidine deoxyribonucleosides degradation
Organism: an organism or community that the file does not name
3 reactions and 2 genes.

reaction | equation | compartment | EC | gene rule | PMID
CYTIDEAM-RXN: Deoxycytidine aminohydrolase | H+ + H2O + 2'-deoxycytidine → 2'-deoxyuridine + ammonium | CCO-CYTOSOL | 3.5.4.5 | Swol_1562 | -
URA-PHOSPH-RXN: deoxyuridine:orthophosphate 2-deoxy-D-ribosyltransferase | 2'-deoxyuridine + phosphate → 2-deoxy-alpha-D-ribose 1-phosphate + uracil | CCO-CYTOSOL | 2.4.2.2, 2.4.2.3 | Swol_0609 | -
THYM-PHOSPH-RXN: Thymidine:orthophosphate deoxyribosyltransferase | phosphate + thymidine ⇌ 2-deoxy-alpha-D-ribose 1-phosphate + thymine | CCO-CYTOSOL | 2.4.2.2, 2.4.2.4 | Swol_0609 | -

Genes: Swol_0609, Swol_1562